AGORA2 Streptococcus agalactiae CCUG 24810: CoA synthesis
Organism: Streptococcus agalactiae CCUG 24810
10 reactions and 11 genes.

- 2-Dehydropantoate <=> 3-methyl-2-oxobutanoate + formaldehyde in the cytosol. 2 dehydropantoate formaldehyde lyase 3 methyl 2 oxobutanoate forming, encoded by SAG0052_RS114455.
- apoprotein + CoA => acyl carrier protein + H+ + adenosine 3,5-bismonophosphate(4-) in the cytosol. acyl-carrier protein synthase (EC 2.7.8.7), encoded by SAG0052_RS120200 or (WP_000448266.1 or SAG0052_RS120275).
- 2-Dehydropantoate + H+ + NADPH => NADP+ + (R)-Pantoate in the cytosol. 2-dehydropantoate 2-reductase (EC 1.1.1.169), encoded by 1154808.3.1052.peg.
- ATP + (R)-Pantothenate => D-4-Phosphopantothenate + ADP + H+ in the cytosol. Pantothenate Kinase (EC 2.7.1.33), encoded by 1154808.3.1672_7.peg.
- D-4-Phosphopantothenate + ATP + L-cysteine => N-((R)-4-Phosphopantothenoyl)-L-cysteine + AMP + H+ + Diphosphate in the cytosol. Phosphopantothenate-Cysteine Ligase (EC 6.3.2.-, 6.3.2.5), encoded by SAG0052_RS119570.
- N-((R)-4-Phosphopantothenoyl)-L-cysteine + H+ => CO2 + Pantetheine 4-phosphate in the cytosol. Phosphopantothenoylcysteine Decarboxylase (EC 4.1.1.36), encoded by 1154808.3.484.peg.
- ATP + H+ + Pantetheine 4-phosphate => Dephospho-CoA + Diphosphate in the cytosol. Phosphopantetheine Adenylyltransferase (Ec 2.7.7.3), encoded by 1154808.3.1415_15.peg.
- ATP + Dephospho-CoA => ADP + CoA + H+ in the cytosol. Dephospho Coenzyme A Kinase (EC 2.7.1.24), encoded by 1154808.3.1186_12.peg.
- ATP + pantetheine <=> ADP + H+ + Pantetheine 4-phosphate in the cytosol. ATP:Pantothenate 4-Phosphotransferase (EC 2.7.1.33), encoded by 1154808.3.1672_7.peg.
- D-4-Phosphopantothenate + CTP + L-cysteine => N-((R)-4-Phosphopantothenoyl)-L-cysteine + CMP + H+ + Diphosphate in the cytosol. (R)-4-Phosphopantothenate:L-Cysteine Ligase Ec:6.3.2.5, encoded by 1154808.3.485.peg.

Genes: SAG0052_RS114455, SAG0052_RS120200, WP_000448266.1, SAG0052_RS120275, 1154808.3.1186_12.peg, 1154808.3.1052.peg, 1154808.3.1672_7.peg, 1154808.3.484.peg, SAG0052_RS119570, 1154808.3.1415_15.peg, 1154808.3.485.peg